EMBL GEMs Blastococcus endophyticus DSM 45413, a genome-scale metabolic model of Blastococcus endophyticus DSM 45413: subsystems with one or two reactions
The model file names no subsystems; reactions are grouped by the subsystem or pathway that their identifiers have in BiGG, VMH, KEGG or MetaCyc, so a group may be only a fragment of its pathway.

Benzoate degradation
1. 3-oxoadipyl-CoA thiolase (3OXCOAT), EC 2.3.1.174
   CoA + 3-Oxoadipyl-CoA => Acetyl-CoA + Succinyl-CoA  (cytosol)
   Genes: WP_091939051.1 or WP_091946650.1

Aminosugars metabolism
1. Phosphoacetylglucosamine mutase (ACGAMPM), EC 5.4.2.3
   N-Acetyl-D-glucosamine 6-phosphate <=> N-Acetyl-D-glucosamine 1-phosphate  (cytosol)
   Genes: WP_091941219.1

Pyruvate Met
1. Acylphosphatase (2) (ACYP_2), EC 3.6.1.7
   Acetyl phosphate + H2O => Acetate + H+ + Phosphate  (cytosol)
   Genes: WP_091943056.1

Nucleotides
1. Adenylate kinase (d form) (ADKd)
   DAMP + DATP <=> 2 DADP  (cytosol)
   Genes: WP_091941190.1
2. Sulfate adenylyltransferase (SADT), EC 2.7.7.4
   ATP + H+ + Sulfate => Adenosine 5'-phosphosulfate + Diphosphate  (cytosol)
   Genes: WP_091948883.1 and WP_091949043.1

Purine synthesis
1. Adenosine kinase (ADNK3)
   Adenosine + GTP => AMP + GDP + H+  (cytosol)
   Genes: WP_091943868.1
2. Adenosine kinase (ADNK4)
   Adenosine + DGTP => AMP + DGDP + H+  (cytosol)
   Genes: WP_091943868.1

IMP Biosynthesis
1. Phosphoribosylaminoimidazole carboxylase (AIRCr), EC 4.1.1.21
   5-amino-1-(5-phospho-D-ribosyl)imidazole + CO2 <=> 5-amino-1-(5-phospho-D-ribosyl)imidazole-4-carboxylate + H+  (cytosol)
   Genes: (WP_091941499.1 and WP_091941710.1) or (WP_091941710.1 and WP_091941712.1)

Amino Acid Metabolism
1. L-alanine dehydrogenase (ALAD_L), EC 1.4.1.1
   L-Alanine + H2O + NAD+ => H+ + NADH + Ammonium + Pyruvate  (cytosol)
   Genes: WP_091942822.1
2. Ornithine transacetylase (ORNTAC), EC 2.3.1.35
   N2-Acetyl-L-ornithine + L-Glutamate <=> N-Acetyl-L-glutamate + Ornithine  (cytosol)
   Genes: WP_091943470.1 or WP_091947201.1

Glycerolipid metabolism
1. Alcohol dehydrogenase  glycerol  NADP (ALCD19y), EC 1.1.1.72
   D-Glyceraldehyde + H+ + NADPH => Glycerol + NADP+  (cytosol)
   Genes: WP_091939116.1 or WP_091945147.1
2. D-Glyceraldehyde dehydrogenase (GLYALDDr), EC 1.2.1.3
   D-Glyceraldehyde + H2O + NAD+ => (R)-Glycerate + 2 H+ + NADH  (cytosol)
   Genes: WP_091945752.1

Ubiquinone Biosynthesis
1. S-adenosylmethione:2-demthylmenaquinone methyltransferase (menaquinone 8) (AMMQT8)
   2-Demethylmenaquinone 8 + S-Adenosyl-L-methionine + H+ => S-Adenosyl-L-homocysteine + Menaquinol 8  (cytosol)
   Genes: WP_091941073.1

Urea cycle/amino group metabolism
1. Arginase (ARGN), EC 3.5.3.1
   L-Arginine + H2O => Ornithine + Urea  (cytosol)
   Genes: WP_091948656.1

Glycine, serine and threonine metabolism
1. Betaine-aldehyde dehydrogenase (BETALDHx), EC 1.2.1.8
   Betaine aldehyde + H2O + NAD+ => Glycine betaine + 2 H+ + NADH  (cytosol)
   Genes: WP_091940384.1 or WP_091945220.1 or WP_091947510.1
2. Glycine-cleavage complex (GCCa), EC 1.4.4.2
   Glycine + H+ + Lipoylprotein => CO2 + S Aminomethyldihydrolipoylprotein  (cytosol)
   Genes: WP_091942751.1

Alternate Carbon and Nitrogen source, Amines and Polyamines Metabolism
1. Betaine-aldehyde dehydrogenase (BETALDHy), EC 1.2.1.8
   Betaine aldehyde + H2O + NADP+ => Glycine betaine + 2 H+ + NADPH  (cytosol)
   Genes: WP_091940384.1 or WP_091945220.1 or WP_091947510.1

Butanoate metabolism
1. R R  butanediol dehydrogenase (BTDD_RR), EC 1.1.1.4
   NAD+ + R R 2 3 Butanediol <=> H+ + NADH + R Acetoin  (cytosol)
   Genes: WP_091939800.1
2. HCO3 equilibration reaction (HCO3E), EC 4.2.1.1
   CO2 + H2O <=> H+ + Bicarbonate  (cytosol)
   Genes: WP_091939521.1 (can also be spontaneous)

Cellulose Metabolism
1. Celluase (CELASE2)
   2 H2O + Cellulose (n=6 repeating units) => 3 Cellobiose  (cytosol)

Other Amino Acid Metabolism
1. Choline dehydrogenase (CHOLD), EC 1.1.1.1
   Choline + NAD+ => Betaine aldehyde + H+ + NADH  (cytosol)
   Genes: WP_091946638.1
2. G glutamyltransferase (GTMLT), EC 2.3.2.2
   L-Alanine + Reduced glutathione => Cys-Gly + 5 L Glutamyl L alanine  (cytosol)

Methanogenesis
1. CODH2r
   H2O + 2 Ferredoxin (oxidized) 2[4Fe-4S] + Carbon monoxide => CO2 + 2 H+ + 2 Ferredoxin (reduced) 2[4Fe-4S]  (cytosol)
   Genes: WP_091942515.1 and WP_091942517.1 and WP_091942519.1

Secondary transporters
1. 2-dehydro-3-deoxy-D-gluconate transport via proton symport, reversible (DDGLCNt2r)
   2-Dehydro-3-deoxy-D-gluconate [extracellular space] + H+ [extracellular space] <=> 2-Dehydro-3-deoxy-D-gluconate [cytosol] + H+ [cytosol]

Folate biosynthesis
1. Dihydroneopterin aldolase (DHNPA_1)
   Dihydroneopterin => Glycolaldehyde + 2 Amino 4 hydroxy 6 hydroxymethyl 7 8 dihydropteridine  (cytosol)

Riboflavin metabolism
1. GTP cyclohydrolase II (GTPCII)
   GTP + 3 H2O => Formate + 2 H+ + Diphosphate + 2 5 Diamino 6 hydroxy 4 5 phosphoribosylamino pyrimidine  (cytosol)
   Genes: WP_091943568.1
2. Diaminohydroxyphosphoribosylaminopyrimidine deaminase (DHPPDA)
   H+ + H2O + 2 5 Diamino 6 hydroxy 4 5 phosphoribosylamino pyrimidine => 5-Amino-6-(5'-phosphoribosylamino)uracil + Ammonium  (cytosol)
   Genes: WP_091943936.1

Wood Ljungadhl Pathway
1. Formate Dehydrogenase(Ferredoxin dependent) (FDH7)
   CO2 + H+ + Ferredoxin (reduced form 4:2) => Formate + Ferredoxin (oxidized form 4:2)  (cytosol)
   Genes: WP_091940421.1

Respiratory chain
1. FRDO, EC 1.18.1.2
   NADP+ + Reduced ferredoxin <=> H+ + NADPH + Oxidized ferredoxin  (cytosol)
   Genes: WP_091940307.1 and WP_091948204.1

Glycolysis
1. GADktpp, EC 1.1.99.3
   FAD [cytosol] + D-Gluconate [periplasm] <=> FADH2 [cytosol] + 2-Dehydro-D-gluconate [periplasm]

One carbon pool by folate
1. Glycine cleavage complex (GCCb), EC 2.1.2.10
   5,6,7,8-Tetrahydrofolate + S Aminomethyldihydrolipoylprotein => 5,10-Methylenetetrahydrofolate + Ammonium + Dihydrolipolprotein  (cytosol)
   Genes: WP_091946883.1

Membrane Metabolism
1. GGLUCT2
   5 L Glutamyl L alanine => L-Alanine + 5-Oxoproline  (cytosol)

Glucan Metabolism
1. Glucan hydrolysis by beta-1,4- and beta-1,3 glucosidase (GLS)
   3 H2O + Beta-1,3/1,4-glucan (Barley, n=4, Glc beta1->3,4 Glc) => 4 D-Glucose  (cytosol)
   Genes: WP_091939645.1
2. Glucan hydrolysis by beta-1,4- and beta-1,3 glucosidase (GLS2)
   5 H2O + Beta-1,3/1,4-glucan (Barley, n=6, Glc beta1->3,4 Glc) => 6 D-Glucose  (cytosol)
   Genes: WP_091939645.1

DGLU transport
1. D glutamate transport in via proton symport (GLU_Dt2)
   H+ [extracellular space] + D-Glutamate [extracellular space] => D-Glutamate [cytosol] + H+ [cytosol]

Glyoxylate and dicarboxylate metabolism
1. Glycolate oxidase (GLYCTO1), EC 1.1.3.15
   Glycolate + O2 => Glyoxylate + Hydrogen peroxide  (cytosol)
   Genes: WP_091944766.1 or WP_091948123.1
2. Glyoxylate oxidase (GLXO1)
   Glyoxylate + H2O + NAD+ => 2 H+ + NADH + Oxalate  (cytosol)
   Genes: WP_091945752.1

Glutathione metabolism
1. Glutathione peridoxase (GTHPi), EC 1.11.1.9
   2 Reduced glutathione + Hydrogen peroxide => Oxidized glutathione + 2 H2O  (cytosol)
   Genes: WP_091942058.1
2. 5-Oxoproline amidohydrolase (ATP-hydrolysing) (ir) (OPAH), EC 3.5.2.9
   ATP + 2 H2O + 5-Oxoproline => ADP + L-Glutamate + H+ + Phosphate  (cytosol)
   Genes: WP_091948696.1 or WP_091948699.1

Channel-type facilitator
1. Potassium transport out via proton antiport (Kt3r)
   Potassium [cytosol] + H+ [extracellular space] => H+ [cytosol] + Potassium [extracellular space]
   Genes: WP_091939468.1 or WP_091948413.1 or WP_091948416.1 or WP_091948426.1 or WP_091948585.1
2. Nitrite transport, extracellular (NARK)
   Nitrite [cytosol] => Nitrite [extracellular space]
   Genes: WP_091943494.1

Laminarine Metabolism
1. Laminaribiase (LMN2)
   H2O + Laminaribiose => 2 D-Glucose  (cytosol)
   Genes: WP_091939645.1

Photosynthesis
1. Mehler reaction (MEHLER), EC 1.6.3.2
   H+ + NADPH + 0.5 O2 => H2O + NADP+  (cytosol)
   Genes: WP_091940352.1

Inositol phosphate metabolism
1. Myo Inositol 1 phosphate synthase (MI1PS), EC 5.5.1.4
   D-Glucose 6-phosphate => 1D-myo-Inositol 1-phosphate  (cytosol)
   Genes: WP_091945987.1

1 2 Propanediol Catabolism
1. Methylmalonate-semialdehyde dehydrogenase (propanol) (MMSAD2), EC 1.2.1.87
   CoA + NAD+ + Propanal <=> H+ + NADH + Propanoyl-CoA  (cytosol)
   Genes: WP_091940156.1

Inositol Metabolism
1. Methylmalonate-semialdehyde dehydrogenase (malonic semialdehyde) (MMSAD3), EC 1.2.1.27
   CoA + Malonate semialdehyde + NAD+ => Acetyl-CoA + CO2 + NADH  (cytosol)
   Genes: WP_091940156.1

Sugar Metabolism
1. MOTS
   Maltoheptaose => Maltooligosyltrehalose  (cytosol)
   Genes: WP_091939196.1
2. MOTH
   H2O + Maltooligosyltrehalose => Maltopentaose + Trehalose  (cytosol)
   Genes: WP_091939915.1

NAD Metabolism
1. Nicotinate-mononucleotide adenylyltransferase (NADS2), EC 6.3.5.1
   ATP + Deamino-NAD+ + L-Glutamine + H2O => AMP + L-Glutamate + H+ + NAD+ + Diphosphate  (cytosol)
   Genes: WP_091943166.1 or WP_091946960.1
2. Nicotinamide ribonucleotide phosphohydrolase (NMNHYD), EC 3.1.3.5
   H2O + NMN => Phosphate + N Ribosylnicotinamide C11H15N2O5  (cytosol)

Nicotinate and nicotinamide metabolism
1. NAPRTase (NAPRT), EC 2.4.2.11
   H+ + Nicotinate + 5-Phospho-alpha-D-ribose 1-diphosphate => Nicotinate D-ribonucleotide + Diphosphate  (cytosol)
   Genes: WP_091945089.1

Purine metabolism
1. Nucleoside diphosphate kinase  ATPIDP (NDPK9), EC 2.7.4.6
   ATP + IDP => ADP + ITP  (cytosol)
   Genes: WP_091940559.1

Other
1. Ammomnium proton dissociation (NH3c)
   H+ + Ammonia <=> Ammonium  (cytosol)
   Genes: none (spontaneous)

Biomass and maintenance functions
1. Nucleoside-triphosphatase (ATP) (NTP1), EC 3.6.4.9
   ATP + H2O => ADP + H+ + Phosphate  (cytosol)
   Genes: WP_091942680.1 or WP_091943454.1 or WP_091944467.1 or WP_091944526.1
2. ATP maintenance requirement (ATPM), EC 3.6.1.15, 3.6.1.3, 3.6.1.5
   ATP + H2O => ADP + H+ + Phosphate  (cytosol)
   Genes: none (spontaneous)

Nitrite metabolism
1. NTRARz
   Nitrate + Reduced thioredoxin => H2O + Nitrite + Oxidized thioredoxin  (cytosol)
   Genes: WP_091944784.1

Photorespiration/Glyoxylate Degredation
1. Oxalate decarboxylase (OXADC), EC 4.1.1.2
   H+ + Oxalate => CO2 + Formate  (cytosol)

Gluconeogenesis
1. Pyruvate dehydrogenase (lipoamide) (PDHa), EC 1.2.4.1
   H+ + Pyruvate + Lipoamide => CO2 + S-Acetyldihydrolipoamide  (cytosol)
   Genes: WP_091944881.1 or (WP_091944302.1 and WP_091944305.1)
2. Pyruvate dehydrogenase (dihydrolipoamide) reversible (PDHbr), EC 2.3.1.12
   CoA + S-Acetyldihydrolipoamide <=> Acetyl-CoA + Dihydrolipoamide  (cytosol)
   Genes: WP_091944309.1

Respiration
1. Polyphosphate kinase (PPK2r)
   ATP + Diphosphate => ADP + Inorganic triphosphate  (cytosol)
   Genes: WP_091940499.1 or WP_091943094.1
2. Polyphosphate kinase (PPKr)
   ATP + Phosphate => ADP + Diphosphate  (cytosol)
   Genes: WP_091940499.1

CoA Biosynthesis
1. 4'-Phosphopantothenate:L-cysteine ligase (PPNCL3), EC 6.3.2.5
   D-4'-Phosphopantothenate + ATP + L-Cysteine => N-((R)-4-Phosphopantothenoyl)-L-cysteine + AMP + H+ + Diphosphate  (cytosol)
   Genes: WP_091943582.1

Vitamin B6 metabolism
1. Pyridoxine oxidase (PYDXNO), EC 1.4.3.5
   O2 + Pyridoxine => Hydrogen peroxide + Pyridoxal  (cytosol)
   Genes: WP_091945666.1

Cofactor Metabolism
1. SHCHCS
   Isochorismate + Succinic semialdehyde => 2-Succinyl-6-hydroxy-2,4-cyclohexadiene-1-carboxylate + Pyruvate  (cytosol)
   Genes: WP_091941065.1
2. SHCHF2
   Fe2+ + Sirohydrochlorin 2 => 2 H+ + Siroheme  (cytosol)
   Genes: WP_091948502.1

Alanine, aspartate and glutamate metabolism
1. Serine-pyruvate aminotransferase (SPTc), EC 2.6.1.51
   Pyruvate + L-Serine <=> L-Alanine + Hydroxypyruvate  (cytosol)

Oxidoreduction of electron transfer metabolites
1. Succinyl-coA reductase (NADPH) (SSCOARy), EC 1.2.1.76
   H+ + NADPH + Succinyl-CoA <=> CoA + NADP+ + Succinic semialdehyde  (cytosol)
   Genes: WP_091948244.1

SUC transport
1. Sucrose transport in via ABC transport (SUCRabc)
   ATP [cytosol] + H2O [cytosol] + Sucrose [extracellular space] => ADP [cytosol] + H+ [cytosol] + Phosphate [cytosol] + Sucrose [cytosol]

Sulfur Cysteine and methionine metabolism
1. Ferredoxin-sulfite reductase (SULR_syn), EC 1.8.7.1
   8 H+ + Sulfite + 6 Reduced ferredoxin => 3 H2O + Hydrogen sulfide + 6 Oxidized ferredoxin  (cytosol)

Lipopolysaccharide biosynthesis
1. DTDP-4-dehydrorhamnose reductase (TDPDRRr), EC 1.1.1.133
   DTDP-L-rhamnose + NADP+ <=> DTDP-4-dehydro-6-deoxy-L-mannose + H+ + NADPH  (cytosol)
   Genes: WP_091948055.1

Cofactor and Prosthetic Group Metabolism
1. Hydrogen peroxide reductase (thioredoxin) (THIORDXi), EC 1.11.1.16
   Hydrogen peroxide + Reduced thioredoxin => 2 H2O + Oxidized thioredoxin  (cytosol)
   Genes: WP_091942058.1 or (WP_091939630.1 and WP_091945064.1) or (WP_091941046.1 and WP_091945064.1) or (WP_091945064.1 and WP_091946014.1) or (WP_091945064.1 and WP_091948478.1) or (WP_091945064.1 and WP_091948725.1)

Thiamine metabolism
1. Thiaminase (TMN), EC 3.5.99.2
   H2O + Thiamin => 4-Amino-5-hydroxymethyl-2-methylpyrimidine + 4-Methyl-5-(2-hydroxyethyl)-thiazole + H+  (cytosol)
   Genes: WP_091946249.1

Tryptophan metabolism
1. Tryptophan transaminase (TRPTA), EC 2.6.1.27
   2-Oxoglutarate + L-Tryptophan <=> L-Glutamate + Indolepyruvate  (cytosol)
   Genes: WP_091939854.1 or WP_091946315.1 or WP_091948625.1

UREA CYCLE
1. Urease (UREA), EC 3.5.1.5
   2 H+ + H2O + Urea => CO2 + 2 Ammonium  (cytosol)
   Genes: WP_091949660.1 and WP_091949663.1 and WP_091949698.1

Transport, ABC system
1. Urea transport via ABC system (periplasm) (UREAabcpp)
   ATP [cytosol] + H2O [cytosol] + Urea [periplasm] => ADP [cytosol] + H+ [cytosol] + Phosphate [cytosol] + Urea [cytosol]
   Genes: WP_091941840.1 and WP_091941842.1 and WP_091941846.1 and WP_091942346.1 and WP_091943967.1

Nucleotides and nucleic acids
1. Uricase (URIC), EC 1.7.3.3
   2 H2O + O2 + Urate => Allantoin + CO2 + Hydrogen peroxide  (cytosol)
   Genes: WP_091948659.1

Aromatic Compounds Degradation, Toluene Pathway
1. Toluene monooxygenase  pWW0 (XMO), EC 1.14.13, 1.14.13.
   H+ + NADH + O2 + Toluene => H2O + NAD+ + Benzyl alcohol  (cytosol)